Gut microbiome atlas model msp_0287: Tyrosine metabolism
Organism: Alistipes ihumii (metagenomic species pangenome msp_0287)
14 reactions.
The model file names no subsystems; reactions are grouped by the subsystem or pathway that their identifiers have in BiGG, VMH, KEGG or MetaCyc, so a group may be only a fragment of its pathway.

1. 3-Fumarylpyruvate acylhydrolase, EC 3.7.1.5
   H2O + 3-Fumarylpyruvate -> Pyruvate + H+ + Fumarate  (cytosol)

2. 4-Hydroxyphenylacetaldehyde:NAD+ oxidoreductase, EC 1.2.1.5, 1.2.1.29, 1.2.1.53
   H2O + NAD + 4-Hydroxyphenylacetaldehyde -> NADH + 2 H+ + 4-Hydroxyphenylacetate  (cytosol)

3. 4-Hydroxyphenylacetaldehyde:NADP+ oxidoreductase, EC 1.2.1.5
   H2O + NADP + 4-Hydroxyphenylacetaldehyde -> NADPH + 2 H+ + 4-Hydroxyphenylacetate  (cytosol)

4. 3,4-Dihydroxyphenylacetaldehyde:NAD+ oxidoreductase, EC 1.2.1.5, 1.2.1.29
   H2O + NAD + Protocatechuatealdehyde -> NADH + 2 H+ + Homoprotocatechuate  (cytosol)

5. 3,4-Dihydroxyphenylacetaldehyde:NADP+ oxidoreductase, EC 1.2.1.5
   H2O + NADP + Protocatechuatealdehyde -> NADPH + 2 H+ + Homoprotocatechuate  (cytosol)

6. 5-carboxymethyl-2-hydroxymuconic-semialdehyde:NAD+ oxidoreductase, EC 1.2.1.45, 1.2.1.60
   H2O + NAD + 5-Carboxymethyl-2-hydroxymuconic semialdehyde -> NADH + 2 H+ + 5-Carboxymethyl-2-hydroxymuconate  (cytosol)

7. 5-Carboxymethyl-2-hydroxymuconic-semialdehyde:NADP+ oxidoreductase, EC 1.2.1.45
   H2O + NADP + 5-Carboxymethyl-2-hydroxymuconic semialdehyde -> NADPH + 2 H+ + 5-Carboxymethyl-2-hydroxymuconate  (cytosol)

8. 3,4-Dihydroxyphenylethyleneglycol:NAD+ oxidoreductase, EC 1.1.1.1
   NADH + H+ + 3,4-Dihydroxymandelaldehyde -> NAD + 3,4-Dihydroxyphenylethyleneglycol  (cytosol)

9. 3,4-Dihydroxymandelaldehyde:NAD+ oxidoreductase, EC 1.2.1.5
   H2O + NAD + 3,4-Dihydroxymandelaldehyde -> NADH + 2 H+ + Dihydroxymandelic acid  (cytosol)

10. 3,4-Dihydroxymandelaldehyde:NADP+ oxidoreductase, EC 1.2.1.5
   H2O + NADP + 3,4-Dihydroxymandelaldehyde -> NADPH + 2 H+ + Dihydroxymandelic acid  (cytosol)

11. 3-Methoxy-4-hydroxyphenylacetaldehyde:NAD+ oxidoreductase, EC 1.2.1.5
   H2O + NAD + 3-Methoxy-4-hydroxyphenylacetaldehyde -> NADH + 2 H+ + Homovanillate  (cytosol)

12. 3-Methoxy-4-hydroxyphenylacetaldehyde:NADP+ oxidoreductase, EC 1.2.1.5
   H2O + NADP + 3-Methoxy-4-hydroxyphenylacetaldehyde -> NADPH + 2 H+ + Homovanillate  (cytosol)

13. 3-Methoxy-4-hydroxyphenylglycolaldehyde:NAD+ oxidoreductase, EC 1.2.1.5
   H2O + NAD + 3-Methoxy-4-hydroxyphenylglycolaldehyde -> NADH + 2 H+ + Vanillylmandelic acid  (cytosol)

14. 3-Methoxy-4-hydroxyphenylglycolaldehyde:NADP+ oxidoreductase, EC 1.2.1.5
   H2O + NADP + 3-Methoxy-4-hydroxyphenylglycolaldehyde -> NADPH + 2 H+ + Vanillylmandelic acid  (cytosol)